Reactions with no subsystem in Limosilactobacillus equigenerosi DSM 18793 = JCM 14505 (part 1 of 2)
Subsystem of Lactobacillus equigenerosi DSM 18793 = JCM 14505 (Tjmoutinho/Lactobacillus), a genome-scale metabolic model of Limosilactobacillus equigenerosi DSM 18793 = JCM 14505. It holds 250 reactions and 241 genes.

1. [Acyl-carrier-protein] acetyltransferase (rxn05457_c)
   CoA + Myristoyl-ACP ⇌ Myristoyl-CoA + ACP  (cytosol)
   Genes: 1423742_._3_._peg_._92

2. stearyl-ACP:[acyl-carrier-protein] transferase (rxn05459_c), EC 2.3.1.3
   CoA + H+ + Octodecanoyl-ACP ⇌ strcoa + ACP  (cytosol)
   Genes: 1423742_._3_._peg_._92

3. 13-methyl-tetra-decanoyl-ACP:[acyl-carrier-protein] transferase (rxn05453_c), EC 2.3.1.0
   CoA + 2 H+ + 13-methyl-tetra-decanoyl-ACP ⇌ fa3coa + ACP  (cytosol)
   Genes: 1423742_._3_._peg_._92

4. 2-methylbutanoyl-CoA:[acyl-carrier-protein] transferase (rxn05358_c), EC 2.3.1.0
   2-Methylbutyryl-CoA + ACP ⇌ CoA + H+ + 2-methylbutyryl-ACP  (cytosol)
   Genes: 1423742_._3_._peg_._92

5. 4-methyl-3-oxo-hexanoyl-ACP:malonyl-[acyl-carrier-protein] C-acyltransferase (decarboxylating) (rxn05359_c), EC 2.3.1.0
   Malonyl-acyl-carrierprotein- + 2-methylbutyryl-ACP → CO2 + ACP + 4-methyl-3-oxo-hexanoyl-ACP  (cytosol)
   Genes: (1423742_._3_._peg_._88 or 1423742_._3_._peg_._89 or 1423742_._3_._peg_._90) and 1423742_._3_._peg_._94

6. 2-methylpropionyl-CoA:[acyl-carrier-protein] transferase (rxn05408_c), EC 2.3.1.0
   Isobutyryl-CoA + ACP ⇌ CoA + H+ + isobutyryl-ACP  (cytosol)
   Genes: 1423742_._3_._peg_._92

7. 2-methylpropionyl-ACP:malonyl-[acyl-carrier-protein] C-acyltransferase (decarboxylating) (rxn05409_c), EC 2.3.1.0
   Malonyl-acyl-carrierprotein- + isobutyryl-ACP → CO2 + ACP + 4-methyl-3-oxo-pentanoyl-ACP  (cytosol)
   Genes: (1423742_._3_._peg_._88 or 1423742_._3_._peg_._89 or 1423742_._3_._peg_._90) and 1423742_._3_._peg_._94

8. 14-methyl-hexa-decanoyl-ACP:[acyl-carrier-protein] transferase (rxn05452_c), EC 2.3.1.0
   CoA + 2 H+ + 14-methyl-hexa-decanoyl-ACP ⇌ fa12coa + ACP  (cytosol)
   Genes: 1423742_._3_._peg_._92

9. anteisoheptadecanoyl-1-acylglycerol-3-phosphate O-acyltransferase (rxn10215_c), EC 2.3.1.51
   fa12coa + 1-anteisoheptadecanoyl-sn-glycerol 3-phosphate → CoA + H+ + 1,2-dianteisoheptadecanoyl-sn-glycerol 3-phosphate  (cytosol)

10. anteisoheptadecanoyl-phosphatidate cytidylyltransferase (rxn10221_c), EC 2.7.7.41
   CTP + 1,2-dianteisoheptadecanoyl-sn-glycerol 3-phosphate ⇌ PPi + H+ + CDP-1,2-dianteisoheptadecanoylglycerol  (cytosol)
   Genes: 1423742_._3_._peg_._2005

11. anteisoheptadecanoyl-CDPdiacylglycerol:sn-glycerol-3-phosphate 3-phosphatidyltransferase (rxn10260_c), EC 2.7.8.5
   Glycerol-3-phosphate + CDP-1,2-dianteisoheptadecanoylglycerol ⇌ CMP + Dianteisoheptadecanoylphosphatidylglycerophosphate  (cytosol)
   Genes: 1423742_._3_._peg_._1544 or 1423742_._3_._peg_._1545

12. anteisoheptadecanoyl-Phosphatidylglycerophosphate phosphohydrolase (rxn10266_c), EC 3.1.3.27
   H2O + Dianteisoheptadecanoylphosphatidylglycerophosphate → Phosphate + H+ + Dianteisoheptadecanoylphosphatidylglycerol  (cytosol)

13. anteisoheptadecanoyl-cardiolipin synthase (rxn10338_c)
   2 Dianteisoheptadecanoylphosphatidylglycerol → Glycerol + Anteisoheptadecanoylcardiolipin (B. subtilis)  (cytosol)

14. GramPositiveBiomass auto biomass (bio1)
   41.2914 ATP + 0.00793966 NAD + 0.00793966 NADP + 0.00793966 CoA + 0.00793966 FAD + 0.00793966 Pyridoxal phosphate + 0.00793966 S-Adenosyl-L-methionine + 0.261005 L-Glutamate + 0.00793966 Heme + 0.00793966 Mn2+ + 0.409331 Glycine + 0.00793966 Zn2+ + 0.267561 L-Alanine + 0.0424026 GTP + 0.323695 L-Lysine + 0.148326 L-Aspartate + 0.00793966 GSH + 0.00793966 Sulfate + 0.193398 L-Arginine + 0.0261242 CTP + 0.261005 L-Glutamine + 0.216753 L-Serine + 0.00793966 TPP + 0.00793966 Cu2+ + 0.113498 L-Methionine + 0.0282247 UTP + 0.00793966 Ca2+ + 0.0544956 L-Tryptophan + 0.176189 L-Phenylalanine + 41.257 H+ + 0.11104 L-Tyrosine + 0.056954 L-Cysteine + 0.00793966 Tetrahydrofolate + 0.00793966 Cl- + 0.34746 L-Leucine + 0.0154238 dATP + 0.00793966 Putrescine + 0.0819482 L-Histidine + 0.161028 L-Proline + 0.148326 L-Asparagine + 0.00793966 Co2+ + 0.307716 L-Valine + 0.186842 L-Threonine + 0.00793966 Calomide + 0.00793966 10-Formyltetrahydrofolate + 0.00793966 K+ + 0.00793966 Riboflavin + 0.0114516 dGTP + 0.00793966 Mg + 0.00793966 Spermidine + 0.270429 L-Isoleucine + 0.00793966 5-Methyltetrahydrofolate + 0.0114516 dCTP + 0.0154238 TTP + 0.00793966 Siroheme + 0.00180606 Bactoprenyl diphosphate + 0.00793966 Fe2+ + 0.00793966 fe3 + 0.00180606 tcam + 0.00793966 ACP + 0.00793966 2-Demethylmenaquinone 8 + 0.00793966 Menaquinone 8 + 0.00858713 phosphatidylethanolamine dioctadecanoyl + 0.00858713 Phosphatidylglycerol dioctadecanoyl + 0.00793966 Ubiquinone-8 + 0.00180606 Peptidoglycan polymer (n subunits) + 0.00180606 glycerol teichoic acid (n=45), linked, unsubstituted + 0.00180606 glycerol teichoic acid (n=45), linked, D-ala substituted + 0.00180606 glycerol teichoic acid (n=45), linked, glucose substituted + 0.00858713 Diisoheptadecanoylphosphatidylethanolamine + 0.00858713 Dianteisoheptadecanoylphosphatidylethanolamine + 0.00858713 Diisoheptadecanoylphosphatidylglycerol + 0.00858713 Dianteisoheptadecanoylphosphatidylglycerol + 0.00180606 Stearoyllipoteichoic acid (n=24), linked, unsubstituted + 0.00180606 Isoheptadecanoyllipoteichoic acid (n=24), linked, unsubstituted + 0.00180606 Anteisoheptadecanoyllipoteichoic acid (n=24), linked, unsubstituted + 0.00180606 Stearoyllipoteichoic acid (n=24), linked, glucose substituted + 0.00180606 Isoheptadecanoyllipoteichoic acid (n=24), linked, glucose substituted + 0.00180606 Anteisoheptadecanoyllipoteichoic acid (n=24), linked, glucose substituted + 0.00180606 Stearoyllipoteichoic acid (n=24), linked, N-acetyl-D-glucosamine + 0.00180606 Isoheptadecanoyllipoteichoic acid (n=24), linked, N-acetyl-D-glucosamine + 0.00180606 Anteisoheptadecanoyllipoteichoic acid (n=24), linked, N-acetyl-D-glucosamine + 0.00180606 Stearoyllipoteichoic acid (n=24), linked, D-alanine substituted + 0.00180606 Isoheptadecanoyllipoteichoic acid (n=24), linked, D-alanine substituted + 0.00180606 Anteisoheptadecanoyllipoteichoic acid (n=24), linked, D-alanine substituted + 0.00858713 Stearoylcardiolipin (B. subtilis) + 0.00858713 Isoheptadecanoylcardiolipin (B. subtilis) + 0.00858713 Anteisoheptadecanoylcardiolipin (B. subtilis) + Protein biosynthesis + DNA replication + RNA transcription → 45.354 H2O + 41.257 ADP + 41.2491 Phosphate + 0.184897 PPi + 0.00793966 Dimethylbenzimidazole + 0.00793966 Cobinamide + Biomass + 0.00793966 apo-ACP + 0.00722423 Peptidoglycan polymer (n-1 subunits)  (cytosol)

15. Peptidoglycan subunit synthesis (rxn10199_c)
   Undecaprenyl-diphospho-N-acetylmuramoyl--N-acetylglucosamine-L-ala-D-glu-meso-2-6-diaminopimeloyl-D-ala-D-ala + Peptidoglycan polymer (n-1 subunits) ⇌ Bactoprenyl diphosphate + Peptidoglycan polymer (n subunits)  (cytosol)
   Genes: 1423742_._3_._peg_._1790 or 1423742_._3_._peg_._1791 or 1423742_._3_._peg_._758

16. Teichoic acid (unsubstituted) export (rxn10194_c), EC 3.6.3.40
   Prenol-45n teichoic acid + Peptidoglycan polymer (n-1 subunits) → H+ + Undecaprenylphosphate + glycerol teichoic acid (n=45), linked, unsubstituted  (cytosol)

17. Teichoic acid (D-alanine substituted) export (rxn10196_c), EC 3.6.3.40
   Prenol-45n teichoic acid-alanine substituted + Peptidoglycan polymer (n-1 subunits) → H+ + Undecaprenylphosphate + glycerol teichoic acid (n=45), linked, D-ala substituted  (cytosol)

18. Teichoic acid (glucose substituted) export (rxn10195_c), EC 3.6.3.40
   Prenol-45n teichoic acid-glucose substituted + Peptidoglycan polymer (n-1 subunits) → H+ + Undecaprenylphosphate + glycerol teichoic acid (n=45), linked, glucose substituted  (cytosol)

19. anteisoheptadecanoyl-CDPdiacylglycerol-serine O-phosphatidyltransferase (rxn10227_c), EC 2.7.8.8
   L-Serine + CDP-1,2-dianteisoheptadecanoylglycerol → CMP + 2 H+ + Dianteisoheptadecanoylphosphatidylserine  (cytosol)

20. anteisoheptadecanoyl-phosphatidylserine decarboxylase (rxn10233_c), EC 4.1.1.65
   2 H+ + Dianteisoheptadecanoylphosphatidylserine → CO2 + Dianteisoheptadecanoylphosphatidylethanolamine  (cytosol)

21. anteisoheptadecanoyl-Diacylglycerol kinase (rxn10254_c), EC 2.7.1.107
   ADP + 1,2-dianteisoheptadecanoyl-sn-glycerol 3-phosphate → ATP + 1,2-Dianteisoheptadecanoyl-sn-glycerol  (cytosol)

22. anteisoheptadecanoyl-UDP-glucosyltransferase (monoglucosyl) (rxn10284_c)
   UDP-glucose + 1,2-Dianteisoheptadecanoyl-sn-glycerol → UDP + Monoglucosyl-1,2 dianteisoheptadecanoylglycerol  (cytosol)

23. anteisoheptadecanoyl-UDP-glucosyltransferase (diglucosyl) (rxn10275_c)
   UDP-glucose + Monoglucosyl-1,2 dianteisoheptadecanoylglycerol → UDP + Diglucosyl-1,2 dianteisoheptadecanoylglycerol  (cytosol)

24. anteisoheptadecanoyl-lipoteichoic acid synthesis (n=24), linked, unsubstituted (rxn10293_c), EC 2.7.8.12
   24 CDPglycerol + Diglucosyl-1,2 dianteisoheptadecanoylglycerol → 24 CMP + 24 H+ + Anteisoheptadecanoyllipoteichoic acid (n=24), linked, unsubstituted  (cytosol)

25. anteisoheptadecanoyl-lipoteichoic acid synthesis (n=24), unlinked, D-alanine substituted (rxn10320_c)
   24 ATP + 24 D-Alanine + Anteisoheptadecanoyllipoteichoic acid (n=24), linked, unsubstituted → 24 PPi + 24 AMP + 48 H+ + Anteisoheptadecanoyllipoteichoic acid (n=24), linked, D-alanine substituted  (cytosol)
   Genes: 1423742_._3_._peg_._399 or 1423742_._3_._peg_._401

26. anteisoheptadecanoyl-lipoteichoic acid synthesis (n=24), linked, glucose substituted (rxn10302_c), EC 2.4.1.52
   24 UDP-glucose + Anteisoheptadecanoyllipoteichoic acid (n=24), linked, unsubstituted → 24 UDP + Anteisoheptadecanoyllipoteichoic acid (n=24), linked, glucose substituted  (cytosol)

27. anteisoheptadecanoyl-lipoteichoic acid synthesis (n=24), linked, N-acetylglucosamine substituted (rxn10311_c), EC 2.7.8.-
   24 UDP-N-acetylglucosamine + Anteisoheptadecanoyllipoteichoic acid (n=24), linked, unsubstituted → 24 UDP + Anteisoheptadecanoyllipoteichoic acid (n=24), linked, N-acetyl-D-glucosamine  (cytosol)

28. anteisoheptadecanoyl-glycerol-3-phosphate O-acyltransferase (rxn10206_c), EC 2.3.1.15
   Glycerol-3-phosphate + fa12coa → CoA + 1-anteisoheptadecanoyl-sn-glycerol 3-phosphate  (cytosol)

29. 12-methyl-tetra-decanoyl-ACP:[acyl-carrier-protein] transferase (rxn05451_c), EC 2.3.1.0
   CoA + 2 H+ + 12-methyl-tetra-decanoyl-ACP ⇌ fa4coa + ACP  (cytosol)
   Genes: 1423742_._3_._peg_._92

30. 12-methyl-tridecanoyl-ACP:[acyl-carrier-protein] transferase (rxn05455_c), EC 2.3.1.0
   CoA + 2 H+ + 12-methyl-tridecanoyl-ACP ⇌ fa1coa + ACP  (cytosol)
   Genes: 1423742_._3_._peg_._92

31. 15-methyl-hexa-decanoyl-ACP:[acyl-carrier-protein] transferase (rxn05454_c), EC 2.3.1.0
   CoA + 2 H+ + 15-methyl-hexa-decanoyl-ACP ⇌ fa11coa + ACP  (cytosol)
   Genes: 1423742_._3_._peg_._92

32. isoheptadecanoyl-1-acylglycerol-3-phosphate O-acyltransferase (rxn10214_c), EC 2.3.1.51
   fa11coa + 1-isoheptadecanoyl-sn-glycerol 3-phosphate → CoA + H+ + 1,2-diisoheptadecanoyl-sn-glycerol 3-phosphate  (cytosol)

33. isoheptadecanoyl-phosphatidate cytidylyltransferase (rxn10220_c), EC 2.7.7.41
   CTP + 1,2-diisoheptadecanoyl-sn-glycerol 3-phosphate ⇌ PPi + H+ + CDP-1,2-diisoheptadecanoylglycerol  (cytosol)
   Genes: 1423742_._3_._peg_._2005

34. isoheptadecanoyl-CDPdiacylglycerol:sn-glycerol-3-phosphate 3-phosphatidyltransferase (rxn10259_c), EC 2.7.8.5
   Glycerol-3-phosphate + CDP-1,2-diisoheptadecanoylglycerol ⇌ CMP + Diisoheptadecanoylphosphatidylglycerophosphate  (cytosol)
   Genes: 1423742_._3_._peg_._1544 or 1423742_._3_._peg_._1545

35. isoheptadecanoyl-Phosphatidylglycerophosphate phosphohydrolase (rxn10265_c), EC 3.1.3.27
   H2O + Diisoheptadecanoylphosphatidylglycerophosphate → Phosphate + H+ + Diisoheptadecanoylphosphatidylglycerol  (cytosol)

36. isoheptadecanoyl-cardiolipin synthase (rxn10337_c)
   2 Diisoheptadecanoylphosphatidylglycerol → Glycerol + Isoheptadecanoylcardiolipin (B. subtilis)  (cytosol)

37. isoheptadecanoyl-CDPdiacylglycerol-serine O-phosphatidyltransferase (rxn10226_c), EC 2.7.8.8
   L-Serine + CDP-1,2-diisoheptadecanoylglycerol → CMP + 2 H+ + Diisoheptadecanoylphosphatidylserine  (cytosol)

38. isoheptadecanoyl-phosphatidylserine decarboxylase (rxn10232_c), EC 4.1.1.65
   2 H+ + Diisoheptadecanoylphosphatidylserine → CO2 + Diisoheptadecanoylphosphatidylethanolamine  (cytosol)

39. isoheptadecanoyl-Diacylglycerol kinase (rxn10253_c), EC 2.7.1.107
   ADP + 1,2-diisoheptadecanoyl-sn-glycerol 3-phosphate → ATP + 1,2-Diisoheptadecanoyl-sn-glycerol  (cytosol)

40. isoheptadecanoyl-UDP-glucosyltransferase (monoglucosyl) (rxn10283_c)
   UDP-glucose + 1,2-Diisoheptadecanoyl-sn-glycerol → UDP + Monoglucosyl-1,2 diisoheptadecanoylglycerol  (cytosol)

41. isoheptadecanoyl-UDP-glucosyltransferase (diglucosyl) (rxn10274_c)
   UDP-glucose + Monoglucosyl-1,2 diisoheptadecanoylglycerol → UDP + Diglucosyl-1,2 diisoheptadecanoylglycerol  (cytosol)

42. isoheptadecanoyl-lipoteichoic acid synthesis (n=24), linked, unsubstituted (rxn10292_c), EC 2.7.8.12
   24 CDPglycerol + Diglucosyl-1,2 diisoheptadecanoylglycerol → 24 CMP + 24 H+ + Isoheptadecanoyllipoteichoic acid (n=24), linked, unsubstituted  (cytosol)

43. isoheptadecanoyl-lipoteichoic acid synthesis (n=24), unlinked, D-alanine substituted (rxn10319_c)
   24 ATP + 24 D-Alanine + Isoheptadecanoyllipoteichoic acid (n=24), linked, unsubstituted → 24 PPi + 24 AMP + 48 H+ + Isoheptadecanoyllipoteichoic acid (n=24), linked, D-alanine substituted  (cytosol)
   Genes: 1423742_._3_._peg_._399 or 1423742_._3_._peg_._401

44. isoheptadecanoyl-lipoteichoic acid synthesis (n=24), linked, glucose substituted (rxn10301_c), EC 2.4.1.52
   24 UDP-glucose + Isoheptadecanoyllipoteichoic acid (n=24), linked, unsubstituted → 24 UDP + Isoheptadecanoyllipoteichoic acid (n=24), linked, glucose substituted  (cytosol)

45. isoheptadecanoyl-lipoteichoic acid synthesis (n=24), linked, N-acetylglucosamine substituted (rxn10310_c), EC 2.7.8.-
   24 UDP-N-acetylglucosamine + Isoheptadecanoyllipoteichoic acid (n=24), linked, unsubstituted → 24 UDP + Isoheptadecanoyllipoteichoic acid (n=24), linked, N-acetyl-D-glucosamine  (cytosol)

46. isoheptadecanoyl-glycerol-3-phosphate O-acyltransferase (rxn10205_c), EC 2.3.1.15
   Glycerol-3-phosphate + fa11coa → CoA + 1-isoheptadecanoyl-sn-glycerol 3-phosphate  (cytosol)

47. 14-methyl-pentadecanoyl-ACP:[acyl-carrier-protein] transferase (rxn05456_c), EC 2.3.1.0
   CoA + 2 H+ + 14-methyl-pentadecanoyl-ACP ⇌ fa6coa + ACP  (cytosol)
   Genes: 1423742_._3_._peg_._92

48. 3-methylbutanoyl-CoA:[acyl-carrier-protein] transferase (rxn05383_c), EC 2.3.1.0
   Isovaleryl-CoA + ACP ⇌ CoA + H+ + isovaleryl-ACP  (cytosol)
   Genes: 1423742_._3_._peg_._92

49. 3-methylbutanoyl-ACP:malonyl-[acyl-carrier-protein] C-acyltransferase (decarboxylating) (rxn05384_c), EC 2.3.1.0
   Malonyl-acyl-carrierprotein- + isovaleryl-ACP → CO2 + ACP + 5-methyl-3-oxo-hexanoyl-ACP  (cytosol)
   Genes: (1423742_._3_._peg_._88 or 1423742_._3_._peg_._89 or 1423742_._3_._peg_._90) and 1423742_._3_._peg_._94

50. 5-methyl-3-oxo-hexanoyl-ACP:NADP+ oxidoreductase (rxn05385_c), EC 1.1.1.0
   NADPH + H+ + 5-methyl-3-oxo-hexanoyl-ACP → NADP + 5-methyl-3-hydroxy-hexanoyl-ACP  (cytosol)

51. 5-methyl-3-hydroxy-hexanoyl-ACP hydro-lyase (rxn05386_c), EC 4.2.1.0
   5-methyl-3-hydroxy-hexanoyl-ACP → H2O + 5-methyl-trans-hex-2-enoyl-ACP  (cytosol)

52. 5-methyl-trans-hex-2-enoyl-ACP:NAD+ oxidoreductase (A-specific) (rxn05439_c), EC 1.3.1.0
   NADH + H+ + 5-methyl-trans-hex-2-enoyl-ACP → NAD + 5-methyl-hexanoyl-ACP  (cytosol)
   Genes: 1423742_._3_._peg_._79 or 1423742_._3_._peg_._80

53. 5-methyl-hexanoyl-ACP:malonyl-[acyl-carrier-protein] C-acyltransferase (decarboxylating) (rxn05388_c), EC 2.3.1.0
   Malonyl-acyl-carrierprotein- + 5-methyl-hexanoyl-ACP → CO2 + ACP + 7-methyl-3-oxo-octanoyl-ACP  (cytosol)
   Genes: (1423742_._3_._peg_._88 or 1423742_._3_._peg_._89 or 1423742_._3_._peg_._90) and 1423742_._3_._peg_._94

54. 7-methyl-3-oxo-octanoyl-ACP:NADP+ oxidoreductase (rxn05389_c), EC 1.1.1.0
   NADPH + H+ + 7-methyl-3-oxo-octanoyl-ACP → NADP + 7-methyl-3-hydroxy-octanoyl-ACP  (cytosol)

55. 7-methyl-3-hydroxy-octanoyl-ACP hydro-lyase (rxn05390_c), EC 4.2.1.0
   7-methyl-3-hydroxy-octanoyl-ACP → H2O + 7-methyl-trans-oct-2-enoyl-ACP  (cytosol)

56. 7-methyl-trans-oct-2-enoyl-ACP:NAD+ oxidoreductase (A-specific) (rxn05440_c), EC 1.3.1.0
   NADH + H+ + 7-methyl-trans-oct-2-enoyl-ACP → NAD + 7-methyl-octanoyl-ACP  (cytosol)
   Genes: 1423742_._3_._peg_._79 or 1423742_._3_._peg_._80

57. 7-methyl-octanoyl-ACP:malonyl-[acyl-carrier-protein] C-acyltransferase (decarboxylating) (rxn05392_c), EC 2.3.1.0
   Malonyl-acyl-carrierprotein- + 7-methyl-octanoyl-ACP → CO2 + ACP + 9-methyl-3-oxo-decanoyl-ACP  (cytosol)
   Genes: (1423742_._3_._peg_._88 or 1423742_._3_._peg_._89 or 1423742_._3_._peg_._90) and 1423742_._3_._peg_._94

58. 9-methyl-3-oxo-decanoyl-ACP:NADP+ oxidoreductase (rxn05393_c), EC 1.1.1.0
   NADPH + H+ + 9-methyl-3-oxo-decanoyl-ACP → NADP + 9-methyl-3-hydroxy-decanoyl-ACP  (cytosol)

59. 9-methyl-3-hydroxy-decanoyl-ACP hydro-lyase (rxn05394_c), EC 4.2.1.0
   9-methyl-3-hydroxy-decanoyl-ACP → H2O + 9-methyl-trans-dec-2-enoyl-ACP  (cytosol)

60. 9-methyl-trans-dec-2-enoyl-ACP:NAD+ oxidoreductase (A-specific) (rxn05441_c), EC 1.3.1.0
   NADH + H+ + 9-methyl-trans-dec-2-enoyl-ACP → NAD + 9-methyl-decanoyl-ACP  (cytosol)
   Genes: 1423742_._3_._peg_._79 or 1423742_._3_._peg_._80

61. 9-methyl-decanoyl-ACP:malonyl-[acyl-carrier-protein] C-acyltransferase (decarboxylating) (rxn05396_c), EC 2.3.1.0
   Malonyl-acyl-carrierprotein- + 9-methyl-decanoyl-ACP → CO2 + ACP + 11-methyl-3-oxo-dodecanoyl-ACP  (cytosol)
   Genes: (1423742_._3_._peg_._88 or 1423742_._3_._peg_._89 or 1423742_._3_._peg_._90) and 1423742_._3_._peg_._94

62. 11-methyl-3-oxo-dodecanoyl-ACP:NADP+ oxidoreductase (rxn05397_c), EC 1.1.1.0
   NADPH + H+ + 11-methyl-3-oxo-dodecanoyl-ACP → NADP + 11-methyl-3-hydroxy-dodecanoyl-ACP  (cytosol)

63. 11-methyl-3-hydroxy-dodecanoyl-ACP hydro-lyase (rxn05398_c), EC 4.2.1.0
   11-methyl-3-hydroxy-dodecanoyl-ACP → H2O + 11-methyl-trans-dodec-2-enoyl-ACP  (cytosol)

64. 11-methyl-trans-dodec-2-enoyl-ACP:NAD+ oxidoreductase (A-specific) (rxn05442_c), EC 1.3.1.0
   NADH + H+ + 11-methyl-trans-dodec-2-enoyl-ACP → NAD + 11-methyl-dodecanoyl-ACP  (cytosol)
   Genes: 1423742_._3_._peg_._79 or 1423742_._3_._peg_._80

65. 11-methyl-dodecanoyl-ACP:malonyl-[acyl-carrier-protein] C-acyltransferase (decarboxylating) (rxn05400_c), EC 2.3.1.0
   Malonyl-acyl-carrierprotein- + 11-methyl-dodecanoyl-ACP → CO2 + ACP + 13-methyl-3-oxo-tetra-decanoyl-ACP  (cytosol)
   Genes: (1423742_._3_._peg_._88 or 1423742_._3_._peg_._89 or 1423742_._3_._peg_._90) and 1423742_._3_._peg_._94

66. 13-methyl-3-oxo-tetra-decanoyl-ACP:NADP+ oxidoreductase (rxn05401_c), EC 1.1.1.0
   NADPH + H+ + 13-methyl-3-oxo-tetra-decanoyl-ACP → NADP + 13-methyl-3-hydroxy-tetra-decanoyl-ACP  (cytosol)

67. 13-methyl-3-hydroxy-tetra-decanoyl-ACP hydro-lyase (rxn05402_c), EC 4.2.1.0
   13-methyl-3-hydroxy-tetra-decanoyl-ACP → H2O + 13-methyl-trans-tetra-dec-2-enoyl-ACP  (cytosol)

68. 13-methyl-trans-tetra-dec-2-enoyl-ACP:NAD+ oxidoreductase (A-specific) (rxn05443_c), EC 1.3.1.0
   NADH + H+ + 13-methyl-trans-tetra-dec-2-enoyl-ACP → NAD + 13-methyl-tetra-decanoyl-ACP  (cytosol)
   Genes: 1423742_._3_._peg_._79 or 1423742_._3_._peg_._80

69. 13-methyl-tetra-decanoyl-ACP:malonyl-[acyl-carrier-protein] C-acyltransferase (decarboxylating) (rxn05404_c), EC 2.3.1.0
   Malonyl-acyl-carrierprotein- + 13-methyl-tetra-decanoyl-ACP → CO2 + ACP + 15-methyl-3-oxo-hexa-decanoyl-ACP  (cytosol)
   Genes: (1423742_._3_._peg_._88 or 1423742_._3_._peg_._89 or 1423742_._3_._peg_._90) and 1423742_._3_._peg_._94

70. 15-methyl-3-oxo-hexa-decanoyl-ACP:NADP+ oxidoreductase (rxn05405_c), EC 1.1.1.0
   NADPH + H+ + 15-methyl-3-oxo-hexa-decanoyl-ACP → NADP + 15-methyl-3-hydroxy-hexa-decanoyl-ACP  (cytosol)

71. 15-methyl-3-hydroxy-hexa-decanoyl-ACP hydro-lyase (rxn05406_c), EC 4.2.1.0
   15-methyl-3-hydroxy-hexa-decanoyl-ACP → H2O + 15-methyl-trans-hexa-dec-2-enoyl-ACP  (cytosol)

72. 15-methyl-trans-hexa-dec-2-enoyl-ACP:NAD+ oxidoreductase (A-specific) (rxn05444_c), EC 1.3.1.0
   NADH + H+ + 15-methyl-trans-hexa-dec-2-enoyl-ACP → NAD + 15-methyl-hexa-decanoyl-ACP  (cytosol)
   Genes: 1423742_._3_._peg_._79 or 1423742_._3_._peg_._80

73. 4-methyl-3-oxo-hexanoyl-ACP:NADP+ oxidoreductase (rxn05360_c), EC 1.1.1.0
   NADPH + H+ + 4-methyl-3-oxo-hexanoyl-ACP → NADP + 4-methyl-3-hydroxy-hexanoyl-ACP  (cytosol)

74. 4-methyl-3-hydroxy-hexanoyl-ACP hydro-lyase (rxn05361_c), EC 4.2.1.0
   4-methyl-3-hydroxy-hexanoyl-ACP → H2O + 4-methyl-trans-hex-2-enoyl-ACP  (cytosol)

75. 4-methyl-trans-hex-2-enoyl-ACP:NAD+ oxidoreductase (A-specific) (rxn05433_c), EC 1.3.1.0
   NADH + H+ + 4-methyl-trans-hex-2-enoyl-ACP → NAD + 4-methyl-hexanoyl-ACP  (cytosol)
   Genes: 1423742_._3_._peg_._79 or 1423742_._3_._peg_._80

76. 4-methyl-hexanoyl-ACP:malonyl-[acyl-carrier-protein] C-acyltransferase (decarboxylating) (rxn05363_c), EC 2.3.1.0
   Malonyl-acyl-carrierprotein- + 4-methyl-hexanoyl-ACP → CO2 + ACP + 6-methyl-3-oxo-octanoyl-ACP  (cytosol)
   Genes: (1423742_._3_._peg_._88 or 1423742_._3_._peg_._89 or 1423742_._3_._peg_._90) and 1423742_._3_._peg_._94

77. 6-methyl-3-oxo-octanoyl-ACP:NADP+ oxidoreductase (rxn05364_c), EC 1.1.1.0
   NADPH + H+ + 6-methyl-3-oxo-octanoyl-ACP → NADP + 6-methyl-3-hydroxy-octanoyl-ACP  (cytosol)

78. 6-methyl-3-hydroxy-octanoyl-ACP hydro-lyase (rxn05365_c), EC 4.2.1.0
   6-methyl-3-hydroxy-octanoyl-ACP → H2O + 6-methyl-trans-oct-2-enoyl-ACP  (cytosol)

79. 6-methyl-trans-oct-2-enoyl-ACP:NAD+ oxidoreductase (A-specific) (rxn05434_c), EC 1.3.1.0
   NADH + H+ + 6-methyl-trans-oct-2-enoyl-ACP → NAD + 6-methyl-octanoyl-ACP  (cytosol)
   Genes: 1423742_._3_._peg_._79 or 1423742_._3_._peg_._80

80. 6-methyl-octanoyl-ACP:malonyl-[acyl-carrier-protein] C-acyltransferase (decarboxylating) (rxn05367_c), EC 2.3.1.0
   Malonyl-acyl-carrierprotein- + 6-methyl-octanoyl-ACP → CO2 + ACP + 8-methyl-3-oxo-decanoyl-ACP  (cytosol)
   Genes: (1423742_._3_._peg_._88 or 1423742_._3_._peg_._89 or 1423742_._3_._peg_._90) and 1423742_._3_._peg_._94

81. 8-methyl-3-oxo-decanoyl-ACP:NADP+ oxidoreductase (rxn05368_c), EC 1.1.1.0
   NADPH + H+ + 8-methyl-3-oxo-decanoyl-ACP → NADP + 8-methyl-3-hydroxy-decanoyl-ACP  (cytosol)

82. 8-methyl-3-hydroxy-decanoyl-ACP hydro-lyase (rxn05369_c), EC 4.2.1.0
   8-methyl-3-hydroxy-decanoyl-ACP → H2O + 8-methyl-trans-dec-2-enoyl-ACP  (cytosol)

83. 8-methyl-trans-dec-2-enoyl-ACP:NAD+ oxidoreductase (A-specific) (rxn05435_c), EC 1.3.1.0
   NADH + H+ + 8-methyl-trans-dec-2-enoyl-ACP → NAD + 8-methyl-decanoyl-ACP  (cytosol)
   Genes: 1423742_._3_._peg_._79 or 1423742_._3_._peg_._80

84. 8-methyl-decanoyl-ACP:malonyl-[acyl-carrier-protein] C-acyltransferase (decarboxylating) (rxn05371_c), EC 2.3.1.0
   Malonyl-acyl-carrierprotein- + 8-methyl-decanoyl-ACP → CO2 + ACP + 10-methyl-3-oxo-dodecanoyl-ACP  (cytosol)
   Genes: (1423742_._3_._peg_._88 or 1423742_._3_._peg_._89 or 1423742_._3_._peg_._90) and 1423742_._3_._peg_._94

85. 10-methyl-3-oxo-dodecanoyl-ACP:NADP+ oxidoreductase (rxn05372_c), EC 1.1.1.0
   NADPH + H+ + 10-methyl-3-oxo-dodecanoyl-ACP → NADP + 10-methyl-3-hydroxy-dodecanoyl-ACP  (cytosol)

86. 10-methyl-3-hydroxy-dodecanoyl-ACP hydro-lyase (rxn05373_c), EC 4.2.1.0
   10-methyl-3-hydroxy-dodecanoyl-ACP → H2O + 10-methyl-trans-dodec-2-enoyl-ACP  (cytosol)

87. 10-methyl-trans-dodec-2-enoyl-ACP:NAD+ oxidoreductase (A-specific) (rxn05436_c), EC 1.3.1.0
   NADH + H+ + 10-methyl-trans-dodec-2-enoyl-ACP → NAD + 10-methyl-dodecanoyl-ACP  (cytosol)
   Genes: 1423742_._3_._peg_._79 or 1423742_._3_._peg_._80

88. 10-methyl-dodecanoyl-ACP:malonyl-[acyl-carrier-protein] C-acyltransferase (decarboxylating) (rxn05375_c), EC 2.3.1.0
   Malonyl-acyl-carrierprotein- + 10-methyl-dodecanoyl-ACP → CO2 + ACP + 12-methyl-3-oxo-tetra-decanoyl-ACP  (cytosol)
   Genes: (1423742_._3_._peg_._88 or 1423742_._3_._peg_._89 or 1423742_._3_._peg_._90) and 1423742_._3_._peg_._94

89. 12-methyl-3-oxo-tetra-decanoyl-ACP:NADP+ oxidoreductase (rxn05376_c), EC 1.1.1.0
   NADPH + H+ + 12-methyl-3-oxo-tetra-decanoyl-ACP → NADP + 12-methyl-3-hydroxy-tetra-decanoyl-ACP  (cytosol)

90. 12-methyl-3-hydroxy-tetra-decanoyl-ACP hydro-lyase (rxn05377_c), EC 4.2.1.0
   12-methyl-3-hydroxy-tetra-decanoyl-ACP → H2O + 12-methyl-trans-tetra-dec-2-enoyl-ACP  (cytosol)

91. 12-methyl-trans-tetra-dec-2-enoyl-ACP:NAD+ oxidoreductase (A-specific) (rxn05437_c), EC 1.3.1.0
   NADH + H+ + 12-methyl-trans-tetra-dec-2-enoyl-ACP → NAD + 12-methyl-tetra-decanoyl-ACP  (cytosol)
   Genes: 1423742_._3_._peg_._79 or 1423742_._3_._peg_._80

92. 12-methyl-tetra-decanoyl-ACP:malonyl-[acyl-carrier-protein] C-acyltransferase (decarboxylating) (rxn05379_c), EC 2.3.1.0
   Malonyl-acyl-carrierprotein- + 12-methyl-tetra-decanoyl-ACP → CO2 + ACP + 14-methyl-3-oxo-hexa-decanoyl-ACP  (cytosol)
   Genes: (1423742_._3_._peg_._88 or 1423742_._3_._peg_._89 or 1423742_._3_._peg_._90) and 1423742_._3_._peg_._94

93. 14-methyl-3-oxo-hexa-decanoyl-ACP:NADP+ oxidoreductase (rxn05380_c), EC 1.1.1.0
   NADPH + H+ + 14-methyl-3-oxo-hexa-decanoyl-ACP → NADP + 14-methyl-3-hydroxy-hexa-decanoyl-ACP  (cytosol)

94. 14-methyl-3-hydroxy-hexa-decanoyl-ACP hydro-lyase (rxn05381_c), EC 4.2.1.0
   14-methyl-3-hydroxy-hexa-decanoyl-ACP → H2O + 14-methyl-trans-hexa-dec-2-enoyl-ACP  (cytosol)

95. 14-methyl-trans-hexa-dec-2-enoyl-ACP:NAD+ oxidoreductase (A-specific) (rxn05438_c), EC 1.3.1.0
   NADH + H+ + 14-methyl-trans-hexa-dec-2-enoyl-ACP → NAD + 14-methyl-hexa-decanoyl-ACP  (cytosol)
   Genes: 1423742_._3_._peg_._79 or 1423742_._3_._peg_._80

96. DNA replication (rxn13783_c)
   → DNA replication  (cytosol)
   Genes: (1423742_._3_._peg_._115 or 1423742_._3_._peg_._116) and (1423742_._3_._peg_._1732 or 1423742_._3_._peg_._1733) and (1423742_._3_._peg_._2108 or 1423742_._3_._peg_._353) and (1423742_._3_._peg_._347 or 1423742_._3_._peg_._348) and (1423742_._3_._peg_._349 or 1423742_._3_._peg_._350 or 1423742_._3_._peg_._351) and (1423742_._3_._peg_._437 or 1423742_._3_._peg_._438) and (1423742_._3_._peg_._871 or 1423742_._3_._peg_._872 or 1423742_._3_._peg_._873) and (1423742_._3_._peg_._906 or 1423742_._3_._peg_._907 or 1423742_._3_._peg_._908) and (1423742_._3_._peg_._954 or 1423742_._3_._peg_._955 or 1423742_._3_._peg_._956) and 1423742_._3_._peg_._110 and 1423742_._3_._peg_._1679 and 1423742_._3_._peg_._343 and 1423742_._3_._peg_._344 and 1423742_._3_._peg_._849 and 1423742_._3_._peg_._909 and 1423742_._3_._peg_._974 and 1423742_._3_._peg_._985 and 1423742_._3_._peg_._986 and 1423742_._3_._peg_._993

97. aminopeptidase (rxn12637_c), EC 3.4.13.18
   H2O + gly-asp-L ⇌ Glycine + L-Aspartate  (cytosol)
   Genes: 1423742_._3_._peg_._1272 or 1423742_._3_._peg_._832

98. Gly-Phe aminopeptidase (rxn12846_c), EC 3.4.11.2
   H2O + Gly-Phe ⇌ Glycine + L-Phenylalanine  (cytosol)
   Genes: 1423742_._3_._peg_._1272 or 1423742_._3_._peg_._832

99. aminopeptidase (rxn12641_c), EC 3.4.13.18
   H2O + L-alanylglycine ⇌ Glycine + L-Alanine  (cytosol)
   Genes: 1423742_._3_._peg_._1272 or 1423742_._3_._peg_._832

100. Gly-Try aminopeptidase (rxn12847_c), EC 3.4.11.2
   H2O + Gly-Tyr ⇌ Glycine + L-Tyrosine  (cytosol)
   Genes: 1423742_._3_._peg_._1272 or 1423742_._3_._peg_._832

101. aminopeptidase (rxn12646_c), EC 3.4.13.18
   H2O + Gly-Gln ⇌ Glycine + L-Glutamine  (cytosol)
   Genes: 1423742_._3_._peg_._1272 or 1423742_._3_._peg_._832

102. Gly-Cys aminopeptidase (rxn12844_c), EC 3.4.11.2
   H2O + Gly-Cys ⇌ Glycine + L-Cysteine  (cytosol)
   Genes: 1423742_._3_._peg_._1272 or 1423742_._3_._peg_._832

103. methionyl aminopeptidase (rxn12634_c)
   H2O + gly-glu-L ⇌ L-Glutamate + Glycine  (cytosol)
   Genes: 1423742_._3_._peg_._1272 or 1423742_._3_._peg_._832

104. 10-Formyltetrahydrofolate:L-glutamate ligase (ADP-forming) (rxn01210_c), EC 6.3.2.12, 6.3.2.17
   ATP + L-Glutamate + 10-Formyltetrahydrofolate → ADP + Phosphate + H+ + 10-Formyl-THF-L-glutamate  (cytosol)
   Genes: 1423742_._3_._peg_._1533 and 1423742_._3_._peg_._1533

105. methionyl aminopeptidase (rxn12640_c)
   H2O + ala-L-glu-L ⇌ L-Glutamate + L-Alanine  (cytosol)
   Genes: 1423742_._3_._peg_._1272 or 1423742_._3_._peg_._832

106. 4-Hydroxy-L-glutamate:2-oxoglutarate aminotransferase (rxn02339_c), EC 2.6.1.23
   2-Oxoglutarate + 4-Hydroxy-L-glutamate ⇌ L-Glutamate + 4-Hydroxy-2-oxoglutarate  (cytosol)
   Genes: 1423742_._3_._peg_._1025

107. ATP:L-glutamate 1-phosphotransferase (rxn00181_c), EC 2.7.2.13
   ATP + L-Glutamate + H+ ⇌ ADP + L-Glutamyl 1-phosphate  (cytosol)
   Genes: 1423742_._3_._peg_._45

108. methionyl aminopeptidase (rxn12644_c)
   H2O + ala-L-Thr-L ⇌ L-Alanine + L-Threonine  (cytosol)
   Genes: 1423742_._3_._peg_._1272 or 1423742_._3_._peg_._832

109. aminopeptidase (rxn12639_c), EC 3.4.13.18
   H2O + Ala-Gln ⇌ L-Alanine + L-Glutamine  (cytosol)
   Genes: 1423742_._3_._peg_._1272 or 1423742_._3_._peg_._832

110. aminopeptidase (rxn12633_c), EC 3.4.13.18
   H2O + ala-L-asp-L ⇌ L-Alanine + L-Aspartate  (cytosol)
   Genes: 1423742_._3_._peg_._1272 or 1423742_._3_._peg_._832

111. aminopeptidase (rxn12642_c), EC 3.4.13.18
   H2O + Ala-His ⇌ L-Alanine + L-Histidine  (cytosol)
   Genes: 1423742_._3_._peg_._1272 or 1423742_._3_._peg_._832

112. methionyl aminopeptidase (rxn12636_c)
   H2O + H+ + met-L-ala-L ⇌ L-Alanine + L-Methionine  (cytosol)
   Genes: 1423742_._3_._peg_._1272 or 1423742_._3_._peg_._832

113. aminopeptidase (rxn12635_c), EC 3.4.13.18
   H2O + Gly-Met ⇌ Glycine + L-Methionine  (cytosol)
   Genes: 1423742_._3_._peg_._1272 or 1423742_._3_._peg_._832

114. Gly-Leu aminopeptidase (rxn12845_c), EC 3.4.11.2
   H2O + Gly-Leu ⇌ Glycine + L-Leucine  (cytosol)
   Genes: 1423742_._3_._peg_._1272 or 1423742_._3_._peg_._832

115. Glycodeoxycholate amidohydrolase (rxn03094_c), EC 3.5.1.24
   H2O + Glycodeoxycholate ⇌ Glycine + Deoxycholate  (cytosol)
   Genes: 1423742_._3_._peg_._439

116. methionyl aminopeptidase (rxn12645_c)
   H2O + gly-asn-L ⇌ Glycine + L-Asparagine  (cytosol)
   Genes: 1423742_._3_._peg_._1272 or 1423742_._3_._peg_._832

117. Taurodeoxycholate amidohydrolase (rxn03095_c), EC 3.5.1.24
   H2O + Taurodeoxycholate ⇌ Taurine + Deoxycholate  (cytosol)
   Genes: 1423742_._3_._peg_._439

118. thiazole phosphate synthesis (rxn09310_c)
   ATP + L-Tyrosine + L-Cysteine + 1-deoxy-D-xylulose5-phosphate → H2O + CO2 + PPi + AMP + L-Alanine + 2 H+ + 4-Methyl-5--2-phosphoethyl-thiazole + 4-Hydroxy-benzylalcohol  (cytosol)
   Genes: 1423742_._3_._peg_._801

119. O-Succinyl-L-homoserine succinate-lyase (adding cysteine) (rxn01816_c), EC 2.5.1.48
   Succinate + H+ + Cystathionine ⇌ L-Cysteine + O-Succinyl-L-homoserine  (cytosol)
   Genes: 1423742_._3_._peg_._181

120. ATP:guanidinoethyyl-methyl-phosphate phosphotransferase (rxn03046_c), EC 2.7.3.7
   ATP + Guanidinoethyl methyl phosphate ⇌ ADP + H+ + N'-Phosphoguanidinoethyl methyl phosphate  (cytosol)
   Genes: 1423742_._3_._peg_._1039 or 1423742_._3_._peg_._1040 or 1423742_._3_._peg_._1041 or 1423742_._3_._peg_._1042

121. ATP:D-ribose-5-phosphate 1-phosphotransferase (rxn00771_c), EC 2.7.1.18
   ATP + H+ + ribose-5-phosphate ⇌ ADP + Ribose 1,5-bisphosphate  (cytosol)
   Genes: 1423742_._3_._peg_._1607

122. isohexadecanoyl-phosphatidate cytidylyltransferase (rxn10225_c), EC 2.7.7.41
   CTP + 1,2-diisohexadecanoyl-sn-glycerol 3-phosphate ⇌ PPi + H+ + CDP-1,2-diisohexadecanoylglycerol  (cytosol)
   Genes: 1423742_._3_._peg_._2005

123. isohexadecanoyl-CDPdiacylglycerol:sn-glycerol-3-phosphate 3-phosphatidyltransferase (rxn10264_c), EC 2.7.8.5
   Glycerol-3-phosphate + CDP-1,2-diisohexadecanoylglycerol ⇌ CMP + Diisohexadecanoylphosphatidylglycerophosphate  (cytosol)
   Genes: 1423742_._3_._peg_._1544 or 1423742_._3_._peg_._1545